Citrate cycle (TCA cycle) in an organism or community that the file does not name
Subsystem of yli (kcorreia/cobrapy), a genome-scale metabolic model of an organism or community that the file does not name. It holds 11 reactions.

1. Pyruvate:carbon-dioxide ligase (ADP-forming)
   ATP + Bicarbonate + Pyruvate -> ADP + H+ + Oxaloacetate + Phosphate  (cytosol)

2. acetyl-CoA:oxaloacetate C-acetyltransferase (thioester-hydrolysing)
   Acetyl-CoA + H2O + Oxaloacetate -> Citrate + CoA + H+  (mitochondrion)

3. citrate hydroxymutase
   Citrate <-> Isocitrate  (mitochondrion)

4. Isocitrate:NAD+ oxidoreductase (decarboxylating)
   Isocitrate + NAD+ -> 2-Oxoglutarate + CO2 + NADH  (mitochondrion)

5. 2-oxoglutarate:[dihydrolipoyllysine-residue succinyltransferase]-lipoyllysine 2-oxidoreductase (decarboxylating, acceptor-succinylating)
   2-Oxoglutarate + H+ + Lipoamide -> CO2 + S-Succinyldihydrolipoamide  (mitochondrion)

6. succinyl-CoA:enzyme N6-(dihydrolipoyl)lysine S-succinyltransferase
   Dihydrolipoamide + Succinyl-CoA <-> CoA + S-Succinyldihydrolipoamide  (mitochondrion)

7. Isocitrate:NADP+ oxidoreductase (decarboxylating)
   Isocitrate + NADP+ -> 2-Oxoglutarate + CO2 + NADPH  (mitochondrion)

8. Succinate:CoA ligase (ADP-forming)
   ATP + CoA + Succinate <-> ADP + Phosphate + Succinyl-CoA  (mitochondrion)

9. (S)-malate hydro-lyase (fumarate-forming)
   L-Malate <-> Fumarate + H2O  (mitochondrion)

10. Succinate:(acceptor) oxidoreductase
   FAD + Succinate <-> FADH2 + Fumarate  (mitochondrion)

11. enzyme N6-(dihydrolipoyl)lysine:NAD+ oxidoreductase
   Dihydrolipoamide + NAD+ <-> H+ + Lipoamide + NADH  (mitochondrion)